One subsystem of blankName (saracardoso/Metabolic_Models), a genome-scale metabolic model of Homo sapiens: 4034 reactions and 586 genes (part 5 of 20).

631. MAR06181
   glutathionyl-leukotriene C4 [cytosol] + HCO3- [cytosol] + prostaglandin D1 [extracellular] → glutathionyl-leukotriene C4 [extracellular] + HCO3- [extracellular] + prostaglandin D1 [cytosol]
   Genes: SLCO1B1
   Evidence: PMID 14579113, 11076396 Closed in the default model.

632. MAR06265
   prostaglandin D1 [cytosol] ⇌ prostaglandin D1 [extracellular]
   Genes: SLC22A10
   Evidence: PMID 12883891, 12856180, 11023036, 1554704, 18021224, 4553030, 793184, 8725559, 8781017, 12739169

633. MAR06182
   HCO3- [cytosol] + prostaglandin D1 [extracellular] + S-glutathionyl-2-4-dinitrobenzene [cytosol] → HCO3- [extracellular] + prostaglandin D1 [cytosol] + S-glutathionyl-2-4-dinitrobenzene [extracellular]
   Genes: SLCO1B1
   Evidence: PMID 14579113, 11076396 Closed in the default model.

634. MAR06183
   HCO3- [cytosol] + prostaglandin D1 [extracellular] + S-glutathionyl-ethacrynic acid [cytosol] → HCO3- [extracellular] + prostaglandin D1 [cytosol] + S-glutathionyl-ethacrynic acid [extracellular]
   Genes: SLCO1B1
   Evidence: PMID 14579113, 11076396 Closed in the default model.

635. MAR06184
   glutathionyl-leukotriene C4 [cytosol] + HCO3- [cytosol] + prostaglandin D2 [extracellular] → glutathionyl-leukotriene C4 [extracellular] + HCO3- [extracellular] + prostaglandin D2 [cytosol]
   Genes: SLCO1B1
   Evidence: PMID 14579113, 11076396 Closed in the default model.

636. MAR01331
   prostaglandin D2 [cytosol] ⇌ prostaglandin D2 [endoplasmic reticulum]

637. MAR06187
   glutathionyl-leukotriene C4 [cytosol] + HCO3- [cytosol] + prostaglandin D3 [extracellular] → glutathionyl-leukotriene C4 [extracellular] + HCO3- [extracellular] + prostaglandin D3 [cytosol]
   Genes: SLCO1B1
   Evidence: PMID 14579113, 11076396 Closed in the default model.

638. MAR06267
   prostaglandin D3 [cytosol] ⇌ prostaglandin D3 [extracellular]
   Genes: SLC22A10
   Evidence: PMID 12883891, 12856180, 11023036, 1554704, 18021224, 4553030, 793184, 8725559, 8781017, 12739169

639. MAR06188
   HCO3- [cytosol] + prostaglandin D3 [extracellular] + S-glutathionyl-2-4-dinitrobenzene [cytosol] → HCO3- [extracellular] + prostaglandin D3 [cytosol] + S-glutathionyl-2-4-dinitrobenzene [extracellular]
   Genes: SLCO1B1
   Evidence: PMID 14579113, 11076396 Closed in the default model.

640. MAR06189
   HCO3- [cytosol] + prostaglandin D3 [extracellular] + S-glutathionyl-ethacrynic acid [cytosol] → HCO3- [extracellular] + prostaglandin D3 [cytosol] + S-glutathionyl-ethacrynic acid [extracellular]
   Genes: SLCO1B1
   Evidence: PMID 14579113, 11076396 Closed in the default model.

641. MAR06199
   glutathionyl-leukotriene C4 [cytosol] + HCO3- [cytosol] + prostaglandin F2alpha [extracellular] → glutathionyl-leukotriene C4 [extracellular] + HCO3- [extracellular] + prostaglandin F2alpha [cytosol]
   Genes: SLCO1B1
   Evidence: PMID 14579113, 11076396 Closed in the default model.

642. Resistance-Nodulation-Cell Division (Rnd) Tcdb:2.A.60.1.14
   glutathionyl-leukotriene C4 [cytosol] + HCO3- [cytosol] + Chenodeoxycholate [extracellular] → glutathionyl-leukotriene C4 [extracellular] + HCO3- [extracellular] + Chenodeoxycholate [cytosol]
   Genes: SLCO1A2
   Evidence: PMID 11076394, 11076396, 14579113 Closed in the default model.

643. ATP-Binding Cassette (ABC) Tcdb:3.A.1.208.2
   ATP [cytosol] + H2O [cytosol] + Chenodeoxycholate [cytosol] → ADP [cytosol] + H+ [cytosol] + Pi [cytosol] + Chenodeoxycholate [extracellular]
   Genes: ABCC2
   Evidence: PMID 14716480, 15209530, 15297262 Closed in the default model.

644. Glycoside-Pentoside-Hexuronide (Gph):Cation Symporter Tcdb:2.A.28.1.1
   2 Na+ [extracellular] + Chenodeoxycholate [extracellular] → 2 Na+ [cytosol] + Chenodeoxycholate [cytosol]
   Genes: SLC10A1
   Evidence: PMID 11076396, 11819755, 17404808, 6384004

645. Facilitated Diffusion
   Chenodeoxycholate [cytosol] → Chenodeoxycholate [endoplasmic reticulum]
   Evidence: PMID 15975683 Closed in the default model.

646. Formation of Sulfochenodeoxycholate
   PAPS + Chenodeoxycholate → H+ + PAP + sulfochenodeoxycholate  (cytosol)
   Genes: SULT2A1
   Evidence: PMID 19131563, 16949895

647. Resistance-Nodulation-Cell Division (Rnd) Tcdb:2.A.60.1.14
   HCO3- [cytosol] + S-glutathionyl-2-4-dinitrobenzene [cytosol] + Chenodeoxycholate [extracellular] → HCO3- [extracellular] + S-glutathionyl-2-4-dinitrobenzene [extracellular] + Chenodeoxycholate [cytosol]
   Genes: SLCO1A2
   Evidence: PMID 11076394, 11076396, 14579113 Closed in the default model.

648. Resistance-Nodulation-Cell Division (Rnd) Tcdb:2.A.60.1.14
   HCO3- [cytosol] + S-glutathionyl-ethacrynic acid [cytosol] + Chenodeoxycholate [extracellular] → HCO3- [extracellular] + S-glutathionyl-ethacrynic acid [extracellular] + Chenodeoxycholate [cytosol]
   Genes: SLCO1A2
   Evidence: PMID 11076394, 11076396, 14579113 Closed in the default model.

649. MAR06135
   dehydroepiandrosterone sulfate [extracellular] + HCO3- [cytosol] + S-glutathionyl-ethacrynic acid [cytosol] → dehydroepiandrosterone sulfate [cytosol] + HCO3- [extracellular] + S-glutathionyl-ethacrynic acid [extracellular]
   Genes: SLCO1B1
   Evidence: PMID 14579113, 11076396 Closed in the default model.

650. MAR06249
   dehydroepiandrosterone sulfate [extracellular] → dehydroepiandrosterone sulfate [cytosol]
   Genes: ABCC11 or SLCO2B1
   Evidence: PMID 12883891, 12856180, 11023036, 1554704, 18021224, 4553030, 793184, 8725559, 8781017, 12739169 Closed in the default model.

651. MAR08847
   dehydroepiandrosterone sulfate [extracellular] + HCO3- [cytosol] → dehydroepiandrosterone sulfate [cytosol] + HCO3- [extracellular]
   Genes: SLCO1A2 or SLCO1B3 or SLCO1B1 or SLCO2B1 Closed in the default model.

652. MAR04862
   Pi [mitochondria] + succinate [cytosol] → Pi [cytosol] + succinate [mitochondria]
   Genes: SLC25A10
   Evidence: PMID 14598172, 10585886, 4424886, 4441366, 5099217, 8329439

653. MAR06987
   succinate [cytosol] ⇌ succinate [peroxisome]

654. MAR04865
   malate [cytosol] + Pi [mitochondria] → malate [mitochondria] + Pi [cytosol]
   Genes: SLC25A10
   Evidence: PMID 14598172, 10585886, 4424886, 4441366, 5099217, 8329439

655. Transport of L-Malate
   malate [extracellular] ⇌ malate [cytosol]

656. MAR07797
   AKG [cytosol] → AKG [peroxisome] Closed in the default model.

657. Transport of Kynurenic Acid
   AKG [cytosol] + 4-hydroxy-2-quinolinecarboxylic acid [extracellular] → 4-hydroxy-2-quinolinecarboxylic acid [cytosol] + AKG [extracellular]
   Genes: SLC22A8 or SLC22A6 Closed in the default model.

658. Transport of Kynurenic Acid
   4-hydroxy-2-quinolinecarboxylic acid [extracellular] ⇌ 4-hydroxy-2-quinolinecarboxylic acid [cytosol]

659. Transport by Oat1/Oat3 into Extracellular Space
   AKG [cytosol] + 5-hydroxytryptophol [extracellular] ⇌ 5-hydroxytryptophol [cytosol] + AKG [extracellular]
   Genes: SLC22A8 or SLC22A6
   Evidence: PMID 14737013

660. Transport of L-2-Aminoadipate
   L-2-aminoadipate [extracellular] ⇌ L-2-aminoadipate [cytosol]

661. MAR04977
   acetoacetate [cytosol] + H+ [cytosol] → acetoacetate [mitochondria] + H+ [mitochondria]
   Genes: SLC16A1
   Evidence: PMID 12739169, 18305372

662. Acetoacetate Intracellular Transport Unknown Mechanism, EC 2.3.1.16
   acetoacetate [cytosol] ⇌ acetoacetate [peroxisome]

663. MAR05016
   (R)-3-hydroxybutanoate [cytosol] + H+ [cytosol] → (R)-3-hydroxybutanoate [mitochondria] + H+ [mitochondria]
   Genes: SLC16A1
   Evidence: PMID 12739169, 18305372

664. MAR05015
   (R)-3-hydroxybutanoate [mitochondria] + H+ [inner mitochondria] → (R)-3-hydroxybutanoate [cytosol] + H+ [mitochondria]

665. Folate Transport by OATP
   folate [extracellular] + HCO3- [cytosol] → folate [cytosol] + HCO3- [extracellular]
   Genes: SLCO1A2 or SLCO1B1 Closed in the default model.

666. MAR07685
   hydroxide [extracellular] + THF [cytosol] ⇌ hydroxide [cytosol] + THF [extracellular]
   Genes: SLC19A1
   Evidence: PMID 9602167

667. MAR07686
   hydroxide [cytosol] + thiamin-P [extracellular] ⇌ hydroxide [extracellular] + thiamin-P [cytosol]
   Genes: SLC19A1
   Evidence: PMID 9602167

668. MAR07687
   3 hydroxide [extracellular] + thiamin-PPP [cytosol] → 3 hydroxide [cytosol] + thiamin-PPP [extracellular]
   Genes: SLC19A1
   Evidence: PMID 9602167

669. MAR08745
   hydroxide [cytosol] + thiamin-P [mitochondria] → hydroxide [mitochondria] + thiamin-P [cytosol] Closed in the default model.

670. Thiamine Monophosphate Transport in via Anion Antiport
   H2O [cytosol] + thiamin-P [extracellular] ⇌ H2O [extracellular] + thiamin-P [cytosol]
   Genes: SLC19A1
   Evidence: PMID 10542220, 14770311

671. Thiamine Monophosphate Transport, Mitochondrial
   H2O [mitochondria] + thiamin-P [cytosol] ⇌ H2O [cytosol] + thiamin-P [mitochondria]
   Evidence: PMID 12014993, 9755848

672. Hydroxyprogesterone Transport, Antiport
   20alpha-hydroxy-4-pregnen-3-one [extracellular] + hydroxide [cytosol] ⇌ 20alpha-hydroxy-4-pregnen-3-one [cytosol] + hydroxide [extracellular]
   Genes: SLC19A1
   Evidence: PMID 17687501

673. MAR07977
   20alpha-hydroxy-4-pregnen-3-one [cytosol] → 20alpha-hydroxy-4-pregnen-3-one [extracellular] Closed in the default model.

674. Hydroxyprogesterone Transport, Active
   20alpha-hydroxy-4-pregnen-3-one [extracellular] + ATP [cytosol] + H2O [cytosol] + Na+ [extracellular] → 20alpha-hydroxy-4-pregnen-3-one [cytosol] + ADP [cytosol] + H+ [cytosol] + Na+ [cytosol] + Pi [cytosol]
   Evidence: PMID 14980004 Closed in the default model.

675. Transport of Trans-4-Coumarate, Extracellular
   4-coumarate [cytosol] + hydroxide [extracellular] ⇌ hydroxide [cytosol] + 4-coumarate [extracellular]
   Genes: SLC22A11
   Evidence: PMID 21538853, 17229912

676. Transport by Rfc into Extracellular Space
   hydroxide [cytosol] + 5,10-methylene-THF [extracellular] ⇌ 5,10-methylene-THF [cytosol] + hydroxide [extracellular]
   Genes: SLC19A1
   Evidence: PMID 12852262

677. MAR03950
   5,10-methylene-THF [cytosol] ⇌ 5,10-methylene-THF [mitochondria]

678. Transport by ABCa11 into Extracellular Space
   5,10-methylene-THF [cytosol] + ATP [cytosol] + H2O [cytosol] → ADP [cytosol] + H+ [cytosol] + Pi [cytosol] + 5,10-methylene-THF [extracellular]
   Genes: ABCB4 or ABCC2 or ABCC1 or ABCC5 or ABCG2 or ABCC11 or ABCC4
   Evidence: PMID 21568705 Closed in the default model.

679. Transport by Pcet into Extracellular Space
   H+ [extracellular] + 5,10-methylene-THF [extracellular] → 5,10-methylene-THF [cytosol] + H+ [cytosol]
   Genes: SLC46A1
   Evidence: PMID 24653705, 23609145 Closed in the default model.

680. Transport by Folr into Extracellular Space, EC 3.6.3.44
   5,10-methylene-THF [extracellular] → 5,10-methylene-THF [cytosol]
   Genes: FOLR1 or FOLR3 or FOLR2
   Evidence: PMID 21568705 Closed in the default model.

681. Tetrahydrofolate Transport via Anion Antiport
   H2O [cytosol] + THF [extracellular] ⇌ H2O [extracellular] + THF [cytosol]
   Genes: SLC19A1
   Evidence: PMID 11375437, 14770311

682. MAR03952
   THF [cytosol] → THF [mitochondria] Closed in the default model.

683. MAR08134
   THF [cytosol] ⇌ THF [lysosome]

684. MAR06524
   chloride [extracellular] + Na+ [extracellular] → chloride [cytosol] + Na+ [cytosol]
   Genes: SLC12A3

685. MAR06525
   chloride [extracellular] + HCO3- [cytosol] → chloride [cytosol] + HCO3- [extracellular]
   Genes: SLC4A1 or CELSR3 or SLC26A4 or SLC26A3 or SLC4A9 or SLC4A3 or SLC4A2 Closed in the default model.

686. MAR06526
   2 chloride [extracellular] + Na+ [extracellular] + NH4+ [extracellular] → 2 chloride [cytosol] + Na+ [cytosol] + NH4+ [cytosol]
   Genes: SLC12A2 or SLC12A1 Closed in the default model.

687. MAR06527
   chloride [extracellular] + NH4+ [extracellular] → chloride [cytosol] + NH4+ [cytosol]
   Genes: SLC12A7 or SLC12A4 or SLC12A6 Closed in the default model.

688. MAR06532
   2 chloride [extracellular] + HCO3- [cytosol] → 2 chloride [cytosol] + HCO3- [extracellular]
   Genes: SLC4A8 or SLC4A10 or SLC26A6 Closed in the default model.

689. MAR06534
   chloride [extracellular] + 2 HCO3- [cytosol] → chloride [cytosol] + 2 HCO3- [extracellular]
   Genes: SLC26A8 or SLC26A7 or SLC26A2 or SLC26A9 Closed in the default model.

690. MAR08671
   chloride [extracellular] + 2 iodide [cytosol] → chloride [cytosol] + 2 iodide [extracellular]
   Genes: SLC26A4

691. MAR06989
   iodide [extracellular] + Na+ [extracellular] → iodide [cytosol] + Na+ [cytosol]
   Genes: SLC5A5 Closed in the default model.

692. MAR07739
   iodide [cytosol] → iodide [extracellular]
   Genes: SLC5A8 Closed in the default model.

693. MAR08924
   iodide [extracellular] + 2 Na+ [extracellular] → iodide [cytosol] + 2 Na+ [cytosol]
   Genes: SLC5A5 Closed in the default model.

694. MAR06990
   iodide [cytosol] ⇌ iodide [endoplasmic reticulum]

695. MAR09591
   alanine [extracellular] + chloride [extracellular] + 2 Na+ [extracellular] → alanine [cytosol] + chloride [cytosol] + 2 Na+ [cytosol]
   Genes: SLC6A9 or SLC6A14 Closed in the default model.

696. MAR05458
   alanine [cytosol] + glycine [extracellular] ⇌ alanine [extracellular] + glycine [cytosol]
   Genes: SLC7A5 or SLC7A10 or SLC3A2
   Evidence: PMID 14770309, 14770310

697. MAR05077
   alanine [extracellular] → alanine [cytosol]
   Genes: (SLC7A8 and SLC3A2) or SLC7A2 or SLC7A5 or SLC36A1 or SLC7A10 or SLC7A1 or SLC43A1 or SLC7A7 or SLC7A3 or SLC43A2
   Evidence: PMID 12930836, 16288981, 911815, 10049700, 10574970, 11389679, 11557028, 11564694, 12824232, 14574404 Closed in the default model.

698. MAR05473
   alanine [cytosol] + glutamine [extracellular] ⇌ alanine [extracellular] + glutamine [cytosol]
   Genes: SLC7A5 or SLC7A10 or SLC3A2
   Evidence: PMID 14770309, 14770310

699. MAR05305
   alanine [extracellular] + Na+ [extracellular] → alanine [cytosol] + Na+ [cytosol]
   Genes: SLC7A2 or SLC6A15 or SLC1A5 or SLC38A1 or SLC1A4 or SLC38A2 or SLC38A4 or SLC7A1 or SLC7A3 or SLC6A19 or SLC6A14
   Evidence: PMID 12845534, 10823827, 11452978, 15632147 Closed in the default model.

700. MAR05474
   alanine [cytosol] + serine [extracellular] ⇌ alanine [extracellular] + serine [cytosol]
   Genes: SLC7A5
   Evidence: PMID 14770309, 14770310

701. MAR05307
   alanine [extracellular] + H+ [cytosol] + 2 Na+ [extracellular] → alanine [cytosol] + H+ [extracellular] + 2 Na+ [cytosol]
   Genes: SLC38A5 or SLC38A3 Closed in the default model.

702. MAR05475
   alanine [cytosol] + methionine [extracellular] ⇌ alanine [extracellular] + methionine [cytosol]
   Genes: SLC7A5
   Evidence: PMID 14770309, 14770310

703. MAR05476
   alanine [cytosol] + tryptophan [extracellular] ⇌ alanine [extracellular] + tryptophan [cytosol]
   Genes: SLC7A5
   Evidence: PMID 14770309, 14770310

704. MAR05477
   alanine [cytosol] + phenylalanine [extracellular] ⇌ alanine [extracellular] + phenylalanine [cytosol]
   Genes: SLC7A5
   Evidence: PMID 14770309, 14770310

705. MAR05478
   alanine [cytosol] + tyrosine [extracellular] ⇌ alanine [extracellular] + tyrosine [cytosol]
   Genes: SLC7A5
   Evidence: PMID 14770309, 14770310

706. MAR05479
   alanine [cytosol] + cysteine [extracellular] ⇌ alanine [extracellular] + cysteine [cytosol]
   Genes: SLC7A5
   Evidence: PMID 14770309, 14770310

707. MAR05480
   alanine [cytosol] + leucine [extracellular] ⇌ alanine [extracellular] + leucine [cytosol]
   Genes: SLC7A5
   Evidence: PMID 14770309, 14770310

708. MAR05481
   alanine [cytosol] + proline [extracellular] ⇌ alanine [extracellular] + proline [cytosol]
   Genes: SLC7A5
   Evidence: PMID 14770309, 14770310

709. MAR05482
   alanine [cytosol] + asparagine [extracellular] ⇌ alanine [extracellular] + asparagine [cytosol]
   Genes: SLC7A5
   Evidence: PMID 14770309, 14770310

710. MAR05483
   alanine [cytosol] + valine [extracellular] ⇌ alanine [extracellular] + valine [cytosol]
   Genes: SLC7A5
   Evidence: PMID 14770309, 14770310

711. MAR05484
   alanine [cytosol] + threonine [extracellular] ⇌ alanine [extracellular] + threonine [cytosol]
   Genes: SLC7A5
   Evidence: PMID 14770309, 14770310

712. MAR05485
   alanine [cytosol] + homoserine [extracellular] ⇌ alanine [extracellular] + homoserine [cytosol]
   Genes: SLC7A5
   Evidence: PMID 14770309, 14770310

713. MAR05486
   alanine [cytosol] + isoleucine [extracellular] ⇌ alanine [extracellular] + isoleucine [cytosol]
   Genes: SLC7A5
   Evidence: PMID 14770309, 14770310

714. MAR05602
   alanine [extracellular] + glycine [cytosol] + Na+ [extracellular] → alanine [cytosol] + glycine [extracellular] + Na+ [cytosol]
   Genes: SLC7A6 or SLC7A5
   Evidence: PMID 14770309, 14770310

715. MAR05587
   alanine [cytosol] + glycine [extracellular] + Na+ [extracellular] → alanine [extracellular] + glycine [cytosol] + Na+ [cytosol]
   Genes: SLC7A6 or SLC7A5
   Evidence: PMID 14770309, 14770310

716. MAR05603
   alanine [extracellular] + glutamine [cytosol] + Na+ [extracellular] → alanine [cytosol] + glutamine [extracellular] + Na+ [cytosol]
   Genes: SLC7A6 or SLC1A5
   Evidence: PMID 14770309, 14770310

717. MAR05618
   alanine [cytosol] + glutamine [extracellular] + Na+ [extracellular] → alanine [extracellular] + glutamine [cytosol] + Na+ [cytosol]
   Genes: SLC7A6 or SLC1A5
   Evidence: PMID 14770309, 14770310

718. MAR05604
   alanine [extracellular] + Na+ [extracellular] + serine [cytosol] → alanine [cytosol] + Na+ [cytosol] + serine [extracellular]
   Genes: SLC7A6 or SLC1A5 or SLC1A4
   Evidence: PMID 14770309, 14770310

719. MAR05633
   alanine [cytosol] + Na+ [extracellular] + serine [extracellular] → alanine [extracellular] + Na+ [cytosol] + serine [cytosol]
   Genes: SLC7A6 or SLC1A5 or SLC1A4
   Evidence: PMID 14770309, 14770310

720. MAR05605
   alanine [extracellular] + methionine [cytosol] + Na+ [extracellular] → alanine [cytosol] + methionine [extracellular] + Na+ [cytosol]
   Genes: SLC7A6 or SLC7A5
   Evidence: PMID 14770309, 14770310

721. MAR05648
   alanine [cytosol] + methionine [extracellular] + Na+ [extracellular] → alanine [extracellular] + methionine [cytosol] + Na+ [cytosol]
   Genes: SLC7A6 or SLC7A5
   Evidence: PMID 14770309, 14770310

722. MAR05606
   alanine [extracellular] + Na+ [extracellular] + tryptophan [cytosol] → alanine [cytosol] + Na+ [cytosol] + tryptophan [extracellular]
   Genes: SLC7A6 or SLC7A5
   Evidence: PMID 14770309, 14770310

723. MAR05663
   alanine [cytosol] + Na+ [extracellular] + tryptophan [extracellular] → alanine [extracellular] + Na+ [cytosol] + tryptophan [cytosol]
   Genes: SLC7A6 or SLC7A5
   Evidence: PMID 14770309, 14770310

724. MAR05607
   alanine [extracellular] + Na+ [extracellular] + phenylalanine [cytosol] → alanine [cytosol] + Na+ [cytosol] + phenylalanine [extracellular]
   Genes: SLC7A6 or SLC7A5
   Evidence: PMID 14770309, 14770310

725. MAR05678
   alanine [cytosol] + Na+ [extracellular] + phenylalanine [extracellular] → alanine [extracellular] + Na+ [cytosol] + phenylalanine [cytosol]
   Genes: SLC7A6
   Evidence: PMID 14770309, 14770310

726. MAR05608
   alanine [extracellular] + Na+ [extracellular] + tyrosine [cytosol] → alanine [cytosol] + Na+ [cytosol] + tyrosine [extracellular]
   Genes: SLC7A6 or SLC7A5
   Evidence: PMID 14770309, 14770310

727. MAR05693
   alanine [cytosol] + Na+ [extracellular] + tyrosine [extracellular] → alanine [extracellular] + Na+ [cytosol] + tyrosine [cytosol]
   Genes: SLC7A6
   Evidence: PMID 14770309, 14770310

728. MAR05609
   alanine [extracellular] + cysteine [cytosol] + Na+ [extracellular] → alanine [cytosol] + cysteine [extracellular] + Na+ [cytosol]
   Genes: SLC7A6 or SLC1A5 or SLC1A4
   Evidence: PMID 14770309, 14770310

729. MAR05708
   alanine [cytosol] + cysteine [extracellular] + Na+ [extracellular] → alanine [extracellular] + cysteine [cytosol] + Na+ [cytosol]
   Genes: SLC7A6 or SLC1A5 or SLC1A4
   Evidence: PMID 14770309, 14770310

730. MAR05610
   alanine [extracellular] + leucine [cytosol] + Na+ [extracellular] → alanine [cytosol] + leucine [extracellular] + Na+ [cytosol]
   Genes: SLC7A6 or SLC7A5
   Evidence: PMID 14770309, 14770310

731. MAR05723
   alanine [cytosol] + leucine [extracellular] + Na+ [extracellular] → alanine [extracellular] + leucine [cytosol] + Na+ [cytosol]
   Genes: SLC7A6
   Evidence: PMID 14770309, 14770310

732. MAR05611
   alanine [extracellular] + Na+ [extracellular] + proline [cytosol] → alanine [cytosol] + Na+ [cytosol] + proline [extracellular]
   Genes: SLC7A6 or SLC7A5
   Evidence: PMID 14770309, 14770310

733. MAR05738
   alanine [cytosol] + Na+ [extracellular] + proline [extracellular] → alanine [extracellular] + Na+ [cytosol] + proline [cytosol]
   Genes: SLC7A6
   Evidence: PMID 14770309, 14770310

734. MAR05612
   alanine [extracellular] + asparagine [cytosol] + Na+ [extracellular] → alanine [cytosol] + asparagine [extracellular] + Na+ [cytosol]
   Genes: SLC7A6 or SLC1A5
   Evidence: PMID 14770309, 14770310

735. MAR05753
   alanine [cytosol] + asparagine [extracellular] + Na+ [extracellular] → alanine [extracellular] + asparagine [cytosol] + Na+ [cytosol]
   Genes: SLC7A6 or SLC1A5
   Evidence: PMID 14770309, 14770310

736. MAR05613
   alanine [extracellular] + Na+ [extracellular] + valine [cytosol] → alanine [cytosol] + Na+ [cytosol] + valine [extracellular]
   Genes: SLC7A6 or SLC7A5
   Evidence: PMID 14770309, 14770310

737. MAR05768
   alanine [cytosol] + Na+ [extracellular] + valine [extracellular] → alanine [extracellular] + Na+ [cytosol] + valine [cytosol]
   Genes: SLC7A6
   Evidence: PMID 14770309, 14770310

738. MAR05614
   alanine [extracellular] + Na+ [extracellular] + threonine [cytosol] → alanine [cytosol] + Na+ [cytosol] + threonine [extracellular]
   Genes: SLC7A6 or SLC1A5 or SLC1A4
   Evidence: PMID 14770309, 14770310

739. MAR05783
   alanine [cytosol] + Na+ [extracellular] + threonine [extracellular] → alanine [extracellular] + Na+ [cytosol] + threonine [cytosol]
   Genes: SLC7A6 or SLC1A5 or SLC1A4
   Evidence: PMID 14770309, 14770310

740. MAR05615
   alanine [extracellular] + homoserine [cytosol] + Na+ [extracellular] → alanine [cytosol] + homoserine [extracellular] + Na+ [cytosol]
   Genes: SLC7A6 or SLC7A5
   Evidence: PMID 14770309, 14770310

741. MAR05798
   alanine [cytosol] + homoserine [extracellular] + Na+ [extracellular] → alanine [extracellular] + homoserine [cytosol] + Na+ [cytosol]
   Genes: SLC7A6
   Evidence: PMID 14770309, 14770310

742. MAR05616
   alanine [extracellular] + isoleucine [cytosol] + Na+ [extracellular] → alanine [cytosol] + isoleucine [extracellular] + Na+ [cytosol]
   Genes: SLC7A6 or SLC7A5
   Evidence: PMID 14770309, 14770310

743. MAR05813
   alanine [cytosol] + isoleucine [extracellular] + Na+ [extracellular] → alanine [extracellular] + isoleucine [cytosol] + Na+ [cytosol]
   Genes: SLC7A6
   Evidence: PMID 14770309, 14770310

744. MAR05832
   alanine [extracellular] + lysine [cytosol] + Na+ [extracellular] → alanine [cytosol] + lysine [extracellular] + Na+ [cytosol]
   Genes: SLC7A6
   Evidence: PMID 14770309, 14770310

745. MAR05908
   alanine [cytosol] + lysine [extracellular] → alanine [extracellular] + lysine [cytosol]
   Genes: SLC7A9 and SLC7A6 and SLC3A1
   Evidence: PMID 14770309, 14770310 Closed in the default model.

746. MAR05833
   alanine [extracellular] + arginine [cytosol] + Na+ [extracellular] → alanine [cytosol] + arginine [extracellular] + Na+ [cytosol]
   Genes: SLC7A6
   Evidence: PMID 14770309, 14770310

747. MAR05924
   alanine [cytosol] + arginine [extracellular] → alanine [extracellular] + arginine [cytosol]
   Genes: SLC7A9 and SLC7A6 and SLC3A1
   Evidence: PMID 14770309, 14770310 Closed in the default model.

748. MAR05834
   alanine [extracellular] + Na+ [extracellular] + ornithine [cytosol] → alanine [cytosol] + Na+ [cytosol] + ornithine [extracellular]
   Genes: SLC7A6
   Evidence: PMID 14770309, 14770310

749. MAR05940
   alanine [cytosol] + ornithine [extracellular] → alanine [extracellular] + ornithine [cytosol]
   Genes: SLC7A9 and SLC7A6 and SLC3A1
   Evidence: PMID 14770309, 14770310 Closed in the default model.

750. MAR05835
   alanine [extracellular] + histidine [cytosol] + Na+ [extracellular] → alanine [cytosol] + histidine [extracellular] + Na+ [cytosol]
   Genes: SLC7A6
   Evidence: PMID 14770309, 14770310

751. MAR05956
   alanine [cytosol] + histidine [extracellular] → alanine [extracellular] + histidine [cytosol]
   Genes: SLC7A9 and SLC7A6 and SLC3A1
   Evidence: PMID 14770309, 14770310 Closed in the default model.

752. MAR05836
   alanine [extracellular] + citrulline [cytosol] + Na+ [extracellular] → alanine [cytosol] + citrulline [extracellular] + Na+ [cytosol]
   Genes: SLC7A6
   Evidence: PMID 14770309, 14770310

753. MAR05972
   alanine [cytosol] + citrulline [extracellular] → alanine [extracellular] + citrulline [cytosol]
   Genes: SLC7A9 and SLC7A6 and SLC3A1
   Evidence: PMID 14770309, 14770310 Closed in the default model.

754. MAR06372
   alanine [extracellular] + H+ [extracellular] → alanine [cytosol] + H+ [cytosol]
   Genes: SLC36A1 or SLC36A4 or SLC36A3 or SLC36A2
   Evidence: PMID 12748860

755. MAR05113
   alanine [cytosol] → alanine [mitochondria]
   Genes: SFXN1
   Evidence: PMID 30442778

756. MAR04790
   alanine [cytosol] ⇌ alanine [peroxisome]

757. L-Alanine Reversible Transport via Proton Symport, Lysosomal
   alanine [lysosome] + H+ [lysosome] ⇌ alanine [cytosol] + H+ [cytosol]
   Genes: SLC36A1
   Evidence: PMID 11390972, 11959859

758. Transport of L-Cystine in Exchange of L-Alanine by B0, +At Transporter
   alanine [cytosol] + cystine [extracellular] → alanine [extracellular] + cystine [cytosol]
   Genes: SLC7A9 and SLC3A1
   Evidence: PMID 10958334, 19184091, 18195088, 11546643 Closed in the default model.

759. MAR09605
   alanine [extracellular] + H+ [cytosol] + Na+ [extracellular] → alanine [cytosol] + H+ [extracellular] + Na+ [cytosol]
   Genes: SLC38A5 Closed in the default model.

760. Transport of Alanine by Y+Lat1 Or Y+Lat2 with Symporter of H
   alanine [extracellular] + arginine [cytosol] + H+ [extracellular] → alanine [cytosol] + arginine [extracellular] + H+ [cytosol]
   Genes: (SLC7A6 and SLC3A2) or (SLC7A7 and SLC3A2)
   Evidence: PMID 11546643, 18195088

761. MAR05068
   arginine [extracellular] → arginine [cytosol]
   Genes: SLC7A2 or SLC38A4 or SLC7A1 or SLC7A3
   Evidence: PMID 17466261, 7718542, 10049700, 10072483, 10391915, 10574970, 11004451, 11311135, 11389679, 11557028, 11564694, 11742812, 11827462, 12117417, 12824232, 14574404, 14770310, 7690540, 9751058, 9759917, 12883891, 16288981, 1904693, 4424190, 6432599, 9868191, 15465786, 16082501 Closed in the default model.

762. MAR05578
   arginine [cytosol] + lysine [extracellular] ⇌ arginine [extracellular] + lysine [cytosol]
   Genes: SLC7A6 or SLC7A5 or SLC3A2
   Evidence: PMID 14770309, 14770310

763. MAR05582
   arginine [cytosol] + ornithine [extracellular] ⇌ arginine [extracellular] + ornithine [cytosol]
   Genes: SLC7A6 or SLC7A5
   Evidence: PMID 14770309, 14770310

764. MAR05583
   arginine [cytosol] + histidine [extracellular] ⇌ arginine [extracellular] + histidine [cytosol]
   Genes: SLC7A6 or SLC7A5
   Evidence: PMID 14770309, 14770310

765. MAR05584
   arginine [cytosol] + citrulline [extracellular] ⇌ arginine [extracellular] + citrulline [cytosol]
   Genes: SLC7A6 or SLC7A5
   Evidence: PMID 14770309, 14770310

766. MAR05923
   arginine [extracellular] + glycine [cytosol] → arginine [cytosol] + glycine [extracellular]
   Genes: SLC7A9 and SLC7A6 and SLC3A1
   Evidence: PMID 14770309, 14770310 Closed in the default model.

767. MAR05828
   arginine [cytosol] + glycine [extracellular] + Na+ [extracellular] → arginine [extracellular] + glycine [cytosol] + Na+ [cytosol]
   Genes: SLC7A6
   Evidence: PMID 14770309, 14770310

768. MAR05925
   arginine [extracellular] + glutamine [cytosol] → arginine [cytosol] + glutamine [extracellular]
   Genes: SLC7A9 and SLC7A6 and SLC3A1
   Evidence: PMID 14770309, 14770310 Closed in the default model.

769. MAR05838
   arginine [cytosol] + glutamine [extracellular] + Na+ [extracellular] → arginine [extracellular] + glutamine [cytosol] + Na+ [cytosol]
   Genes: SLC7A6
   Evidence: PMID 14770309, 14770310

770. MAR05926
   arginine [extracellular] + serine [cytosol] → arginine [cytosol] + serine [extracellular]
   Genes: SLC7A9 and SLC7A6 and SLC3A1
   Evidence: PMID 14770309, 14770310 Closed in the default model.

771. MAR05843
   arginine [cytosol] + Na+ [extracellular] + serine [extracellular] → arginine [extracellular] + Na+ [cytosol] + serine [cytosol]
   Genes: SLC7A6
   Evidence: PMID 14770309, 14770310

772. MAR05927
   arginine [extracellular] + methionine [cytosol] → arginine [cytosol] + methionine [extracellular]
   Genes: SLC7A9 and SLC7A6 and SLC3A1
   Evidence: PMID 14770309, 14770310 Closed in the default model.

773. MAR05848
   arginine [cytosol] + methionine [extracellular] + Na+ [extracellular] → arginine [extracellular] + methionine [cytosol] + Na+ [cytosol]
   Genes: SLC7A6
   Evidence: PMID 14770309, 14770310

774. MAR05928
   arginine [extracellular] + tryptophan [cytosol] → arginine [cytosol] + tryptophan [extracellular]
   Genes: SLC7A9 and SLC7A6 and SLC3A1
   Evidence: PMID 14770309, 14770310 Closed in the default model.

775. MAR05853
   arginine [cytosol] + Na+ [extracellular] + tryptophan [extracellular] → arginine [extracellular] + Na+ [cytosol] + tryptophan [cytosol]
   Genes: SLC7A6
   Evidence: PMID 14770309, 14770310

776. MAR05929
   arginine [extracellular] + phenylalanine [cytosol] → arginine [cytosol] + phenylalanine [extracellular]
   Genes: SLC7A9 and SLC7A6 and SLC3A1
   Evidence: PMID 14770309, 14770310 Closed in the default model.

777. MAR05858
   arginine [cytosol] + Na+ [extracellular] + phenylalanine [extracellular] → arginine [extracellular] + Na+ [cytosol] + phenylalanine [cytosol]
   Genes: SLC7A6
   Evidence: PMID 14770309, 14770310

778. MAR05930
   arginine [extracellular] + tyrosine [cytosol] → arginine [cytosol] + tyrosine [extracellular]
   Genes: SLC7A9 and SLC7A6 and SLC3A1
   Evidence: PMID 14770309, 14770310 Closed in the default model.

779. MAR05863
   arginine [cytosol] + Na+ [extracellular] + tyrosine [extracellular] → arginine [extracellular] + Na+ [cytosol] + tyrosine [cytosol]
   Genes: SLC7A6
   Evidence: PMID 14770309, 14770310

780. MAR05931
   arginine [extracellular] + cysteine [cytosol] → arginine [cytosol] + cysteine [extracellular]
   Genes: SLC7A9 and SLC7A6 and SLC3A1
   Evidence: PMID 14770309, 14770310 Closed in the default model.

781. MAR05868
   arginine [cytosol] + cysteine [extracellular] + Na+ [extracellular] → arginine [extracellular] + cysteine [cytosol] + Na+ [cytosol]
   Genes: SLC7A6
   Evidence: PMID 14770309, 14770310

782. MAR05932
   arginine [extracellular] + leucine [cytosol] → arginine [cytosol] + leucine [extracellular]
   Genes: SLC7A9 and SLC7A6 and SLC3A1
   Evidence: PMID 14770309, 14770310 Closed in the default model.

783. MAR05873
   arginine [cytosol] + leucine [extracellular] + Na+ [extracellular] → arginine [extracellular] + leucine [cytosol] + Na+ [cytosol]
   Genes: SLC7A6 or SLC7A7 or SLC3A2
   Evidence: PMID 14770309, 14770310

784. MAR05933
   arginine [extracellular] + proline [cytosol] → arginine [cytosol] + proline [extracellular]
   Genes: SLC7A9 and SLC7A6 and SLC3A1
   Evidence: PMID 14770309, 14770310 Closed in the default model.

785. MAR05878
   arginine [cytosol] + Na+ [extracellular] + proline [extracellular] → arginine [extracellular] + Na+ [cytosol] + proline [cytosol]
   Genes: SLC7A6
   Evidence: PMID 14770309, 14770310

786. MAR05934
   arginine [extracellular] + asparagine [cytosol] → arginine [cytosol] + asparagine [extracellular]
   Genes: SLC7A9 and SLC7A6 and SLC3A1
   Evidence: PMID 14770309, 14770310 Closed in the default model.

787. MAR05883
   arginine [cytosol] + asparagine [extracellular] + Na+ [extracellular] → arginine [extracellular] + asparagine [cytosol] + Na+ [cytosol]
   Genes: SLC7A6
   Evidence: PMID 14770309, 14770310

788. MAR05935
   arginine [extracellular] + valine [cytosol] → arginine [cytosol] + valine [extracellular]
   Genes: SLC7A9 and SLC7A6 and SLC3A1
   Evidence: PMID 14770309, 14770310 Closed in the default model.

789. MAR05888
   arginine [cytosol] + Na+ [extracellular] + valine [extracellular] → arginine [extracellular] + Na+ [cytosol] + valine [cytosol]
   Genes: SLC7A6
   Evidence: PMID 14770309, 14770310

790. MAR05936
   arginine [extracellular] + threonine [cytosol] → arginine [cytosol] + threonine [extracellular]
   Genes: SLC7A9 and SLC7A6 and SLC3A1
   Evidence: PMID 14770309, 14770310 Closed in the default model.

791. MAR05893
   arginine [cytosol] + Na+ [extracellular] + threonine [extracellular] → arginine [extracellular] + Na+ [cytosol] + threonine [cytosol]
   Genes: SLC7A6
   Evidence: PMID 14770309, 14770310

792. MAR05937
   arginine [extracellular] + homoserine [cytosol] → arginine [cytosol] + homoserine [extracellular]
   Genes: SLC7A9 and SLC7A6 and SLC3A1
   Evidence: PMID 14770309, 14770310 Closed in the default model.

793. MAR05898
   arginine [cytosol] + homoserine [extracellular] + Na+ [extracellular] → arginine [extracellular] + homoserine [cytosol] + Na+ [cytosol]
   Genes: SLC7A6
   Evidence: PMID 14770309, 14770310

794. MAR05938
   arginine [extracellular] + isoleucine [cytosol] → arginine [cytosol] + isoleucine [extracellular]
   Genes: SLC7A9 and SLC7A6 and SLC3A1
   Evidence: PMID 14770309, 14770310 Closed in the default model.

795. MAR05903
   arginine [cytosol] + isoleucine [extracellular] + Na+ [extracellular] → arginine [extracellular] + isoleucine [cytosol] + Na+ [cytosol]
   Genes: SLC7A6
   Evidence: PMID 14770309, 14770310

796. MAR08629
   arginine [extracellular] + Na+ [extracellular] → arginine [cytosol] + Na+ [cytosol]
   Genes: SLC6A14

797. MAR06299
   arginine [cytosol] + lysine [mitochondria] + H+ [inner mitochondria] → arginine [mitochondria] + H+ [mitochondria] + lysine [cytosol]
   Genes: SLC25A2
   Evidence: PMID 14598172 Closed in the default model.

798. MAR06300
   arginine [mitochondria] + lysine [cytosol] + H+ [inner mitochondria] → arginine [cytosol] + H+ [mitochondria] + lysine [mitochondria]
   Genes: SLC25A2
   Evidence: PMID 14598172 Closed in the default model.

799. MAR06308
   arginine [cytosol] + ornithine [mitochondria] + H+ [inner mitochondria] → arginine [mitochondria] + H+ [mitochondria] + ornithine [cytosol]
   Genes: SLC25A15 or SLC25A2
   Evidence: PMID 14598172 Closed in the default model.

800. MAR06307
   arginine [mitochondria] + ornithine [cytosol] + H+ [inner mitochondria] → arginine [cytosol] + H+ [mitochondria] + ornithine [mitochondria]
   Genes: SLC25A15 or SLC25A2
   Evidence: PMID 14598172 Closed in the default model.

801. MAR06310
   arginine [cytosol] + histidine [mitochondria] + H+ [inner mitochondria] → arginine [mitochondria] + H+ [mitochondria] + histidine [cytosol]
   Genes: SLC25A2
   Evidence: PMID 14598172 Closed in the default model.

802. MAR06309
   arginine [mitochondria] + H+ [cytosol] + histidine [cytosol] → arginine [cytosol] + H+ [mitochondria] + histidine [mitochondria]
   Genes: SLC25A2
   Evidence: PMID 14598172 Closed in the default model.

803. MAR06312
   arginine [cytosol] + citrulline [mitochondria] + H+ [inner mitochondria] → arginine [mitochondria] + citrulline [cytosol] + H+ [mitochondria]
   Genes: SLC25A2
   Evidence: PMID 14598172

804. MAR06311
   arginine [mitochondria] + citrulline [cytosol] + H+ [cytosol] → arginine [cytosol] + citrulline [mitochondria] + H+ [mitochondria]
   Genes: SLC25A2
   Evidence: PMID 14598172 Closed in the default model.

805. MAR06323
   arginine [cytosol] + H+ [inner mitochondria] → arginine [mitochondria] + H+ [mitochondria]
   Genes: SLC25A15 or SLC25A2
   Evidence: PMID 14598172, 18406340 Closed in the default model.

806. MAR06324
   arginine [mitochondria] + H+ [cytosol] → arginine [cytosol] + H+ [mitochondria]
   Genes: SLC25A15 or SLC25A2
   Evidence: PMID 14598172, 8132483 Closed in the default model.

807. Arginine Mitochondrial Transport via Ornithine Carrier, EC 4.3.2.1
   arginine [cytosol] + H+ [mitochondria] → arginine [mitochondria] + H+ [cytosol]
   Genes: SLC25A15 or SLC25A2
   Evidence: PMID 14598172 Closed in the default model.

808. Transport of Glutamine by Y+Lat1 Or Y+Lat2 with Symporter of H
   arginine [cytosol] + glutamine [extracellular] + H+ [extracellular] → arginine [extracellular] + glutamine [cytosol] + H+ [cytosol]
   Genes: (SLC7A6 and SLC3A2) or (SLC7A7 and SLC3A2)
   Evidence: PMID 11546643, 18195088

809. MAR09592
   arginine [extracellular] + chloride [extracellular] + 2 Na+ [extracellular] → arginine [cytosol] + chloride [cytosol] + 2 Na+ [cytosol]
   Genes: SLC6A9 or SLC6A14 Closed in the default model.

810. Transport of L-Histidine by Y+Lat1 Or Y+Lat2 Transporters
   arginine [cytosol] + histidine [extracellular] + Na+ [extracellular] → arginine [extracellular] + histidine [cytosol] + Na+ [cytosol]
   Genes: (SLC7A6 and SLC3A2) or (SLC7A7 and SLC3A2)
   Evidence: PMID 11546643, 18195088

811. Arginine Transport by B0At3
   arginine [extracellular] + chloride [extracellular] + Na+ [extracellular] → arginine [cytosol] + chloride [cytosol] + Na+ [cytosol]
   Genes: CLTRN and SLC6A18 Closed in the default model.

812. Transport of Histidine by Y+Lat1 Or Y+Lat2 with Symporter of H
   arginine [cytosol] + H+ [extracellular] + histidine [extracellular] → arginine [extracellular] + H+ [cytosol] + histidine [cytosol]
   Genes: (SLC7A6 and SLC3A2) or (SLC7A7 and SLC3A2)
   Evidence: PMID 11546643, 18195088

813. Putrescine Export via Putrescine/Arginine Exchanger, EC 3.6.3.44
   arginine [extracellular] + putrescine [cytosol] → arginine [cytosol] + putrescine [extracellular]
   Genes: SLC7A7 and SLC3A2

814. Transport of Leucine by Y+Lat1 Or Y+Lat2 with Symporter of H
   arginine [cytosol] + H+ [extracellular] + leucine [extracellular] → arginine [extracellular] + H+ [cytosol] + leucine [cytosol]
   Genes: (SLC7A6 and SLC3A2) or (SLC7A7 and SLC3A2)
   Evidence: PMID 11546643, 18195088

Subsystem: Transport reactions